Pentose phosphate pathway in Firmicutes bacterium CAG:646 (metagenomic species pangenome msp_0625)
Subsystem of Gut microbiome atlas model msp_0625, a genome-scale metabolic model of Firmicutes bacterium CAG:646 (metagenomic species pangenome msp_0625). It holds 14 reactions.
The model file names no subsystems; reactions are grouped by the subsystem or pathway that their identifiers have in BiGG, VMH, KEGG or MetaCyc, so a group may be only a fragment of its pathway.

- ATP + D-Ribose → ADP + ribose-5-phosphate in the cytosol. ATP:D-ribose 5-phosphotransferase (EC 2.7.1.15), no gene assigned.
- ATP + ribose-5-phosphate → AMP + PRPP in the cytosol. ATP:D-ribose-5-phosphate pyrophosphotransferase (EC 2.7.6.1), no gene assigned.
- ribose-5-phosphate ⇌ D-Ribulose5-phosphate in the cytosol. D-Ribose-5-phosphate ketol-isomerase (EC 5.3.1.6), no gene assigned.
- D-Ribulose5-phosphate ⇌ D-Xylulose5-phosphate in the cytosol. D-Ribulose-5-phosphate 3-epimerase (EC 5.1.3.1), no gene assigned.
- Ribose 1-phosphate ⇌ ribose-5-phosphate in the cytosol. D-Ribose 1,5-phosphomutase (EC 5.4.2.2, 5.4.2.7), no gene assigned.
- NAD + beta-D-Glucose ⇌ NADH + H+ + Gluconolactone in the cytosol. beta-D-Glucose:NAD+ 1-oxoreductase (EC 1.1.1.47), no gene assigned.
- NADP + beta-D-Glucose ⇌ NADPH + H+ + Gluconolactone in the cytosol. beta-D-Glucose:NADP+ 1-oxoreductase (EC 1.1.1.47), no gene assigned.
- ATP + 2-keto-3-deoxygluconate → ADP + 2-Keto-3-deoxy-6-phosphogluconate in the cytosol. ATP:2-dehydro-3-deoxy-D-gluconate 6-phosphotransferase (EC 2.7.1.45), no gene assigned.
- H2O + 6-phospho-D-glucono-1-5-lactone → H+ + 6-Phospho-D-gluconate in the cytosol. 6-Phospho-D-glucono-1,5-lactone lactonohydrolase (EC 3.1.1.31), no gene assigned.
- deoxyribose-1-phosphate ⇌ deoxyribose-5-phosphate in the cytosol. 2-Deoxy-D-ribose 1-phosphate 1,5-phosphomutase (EC 5.4.2.7), no gene assigned.
- deoxyribose-5-phosphate ⇌ Acetaldehyde + Glyceraldehyde3-phosphate in the cytosol. 2-Deoxy-D-ribose-5-phosphate acetaldehyde-lyase (EC 4.1.2.4), no gene assigned.
- Glyceraldehyde3-phosphate + Sedoheptulose7-phosphate → ribose-5-phosphate + D-Xylulose5-phosphate in the cytosol. Sedoheptulose-7-phosphate:D-glyceraldehyde-3-phosphate (EC 2.2.1.1), no gene assigned.
- ADP + deoxyribose-5-phosphate ⇌ ATP + Thyminose in the cytosol. Deoxyribokinase (EC 2.7.1.15), no gene assigned.
- ATP + Glycerate → ADP + 2-Phospho-D-glycerate in the cytosol. glycerate kinase (EC 2.7.1.31), no gene assigned.